One subsystem of Diaphorobacter-nitroreducens (paromita98/RECONSTRUCTION-OF-GENOME-SCALE-METABOLIC-MODEL), a genome-scale metabolic model of Diaphorobacter nitroreducens: 15 reactions and 3 genes.

- ATP + 2'-Deoxy-5-hydroxymethylcytidine-5'-diphosphate ⇌ ADP + 2'-Deoxy-5-hydroxymethylcytidine-5'-triphosphate in the cytosol. ATP:2'-deoxy-5-hydroxymethylcytidine-5'-diphosphate phosphotransferase (EC 2.7.4.6), encoded by NZ_CP016278_1_2048995_2048573.
- ATP + UDP ⇌ ADP + UTP in the cytosol. ATP:UDP phosphotransferase (EC 2.7.4.6), encoded by NZ_CP016278_1_2048995_2048573.
- ATP + GDP ⇌ ADP + GTP in the cytosol. ATP:GDP phosphotransferase (EC 2.7.4.6), encoded by NZ_CP016278_1_2048995_2048573.
- ATP + NDP ⇌ ADP + NTP in the cytosol. ATP:nucleoside-diphosphate phosphotransferase (EC 2.7.4.6), encoded by NZ_CP016278_1_2048995_2048573.
- ATP + CDP ⇌ ADP + CTP in the cytosol. ATP:CDP phosphotransferase (EC 2.7.4.6), encoded by NZ_CP016278_1_2048995_2048573.
- ATP + IDP ⇌ ADP + ITP in the cytosol. ATP:IDP phosphotransferase (EC 2.7.4.6), encoded by NZ_CP016278_1_2048995_2048573.
- ATP + dADP ⇌ ADP + dATP in the cytosol. ATP:dADP phosphotransferase (EC 2.7.4.6), encoded by NZ_CP016278_1_2048995_2048573.
- ATP + dGDP ⇌ ADP + dGTP in the cytosol. ATP:dGDP phosphotransferase (EC 2.7.4.6), encoded by NZ_CP016278_1_2048995_2048573.
- H+ + ATP + dTMP ⇌ ADP + dTDP in the cytosol. ATP:dTMP phosphotransferase (EC 2.7.4.12, 2.7.4.13, 2.7.4.9), encoded by NZ_CP016278_1_722105_722734.
- ATP + dTDP ⇌ ADP + TTP in the cytosol. ATP:dTDP phosphotransferase (EC 2.7.4.6), encoded by NZ_CP016278_1_2048995_2048573.
- H+ + ATP + dUMP ⇌ ADP + dUDP in the cytosol. ATP:dUMP phosphotransferase (EC 2.7.4.12, 2.7.4.13, 2.7.4.9), encoded by NZ_CP016278_1_722105_722734.
- ATP + dUDP ⇌ ADP + dUTP in the cytosol. ATP:dUDP phosphotransferase (EC 2.7.4.6), encoded by NZ_CP016278_1_2048995_2048573.
- ATP + dCDP ⇌ ADP + dCTP in the cytosol. ATP:dCDP phosphotransferase (EC 2.7.4.6), encoded by NZ_CP016278_1_2048995_2048573.
- ATP + dIDP ⇌ ADP + dITP in the cytosol. ATP:dIDP phosphotransferase (EC 2.7.4.6), encoded by NZ_CP016278_1_2048995_2048573.
- ATP + Deoxynucleoside phosphate ⇌ ADP + Deoxynucleoside diphosphate in the cytosol. ATP:deoxynucleoside-phosphate phosphotransferase (EC 2.7.4.25, 2.7.4.14, 2.7.4.13), encoded by NZ_CP016278_1_1551333_1551974.

Genes: NZ_CP016278_1_2048995_2048573, NZ_CP016278_1_722105_722734, NZ_CP016278_1_1551333_1551974

Subsystem: pyrimidine deoxyribonucleotide phosphorylation